One subsystem of blankName (saracardoso/Metabolic_Models), a genome-scale metabolic model of Homo sapiens: 37 reactions and 37 genes.

1. MAR03822, EC 1.5.1.12
   1-pyrroline-5-carboxylate + 2 H2O + NAD+ -> glutamate + H+ + NADH  (mitochondria)
   Genes: ALDH4A1
   KEGG R00707; MetaNetX MNXR102301 Closed in the default model.

2. MAR03802, EC 1.4.1.3
   AKG + 2 H+ + NADH + NH3 <-> glutamate + H2O + NAD+  (mitochondria)
   Genes: GLUD1 or GLUD2
   Evidence: PMID 11254391, 3377777
   KEGG R00243; MetaNetX MNXR100085

3. MAR04109, EC 2.6.1.2
   AKG + alanine <-> glutamate + pyruvate  (mitochondria)
   Genes: GPT2
   Evidence: PMID 15663181, 2088925, 454616
   Rhea 19456, 19453; KEGG R00258; MetaNetX MNXR95698

4. MAR04693, EC 2.6.1.19
   4-aminobutyrate + AKG <-> glutamate + succinate semialdehyde  (mitochondria)
   Genes: ABAT
   KEGG R01648; MetaNetX MNXR95186

5. MAR04287, EC 1.2.1.16
   H2O + NADP+ + succinate semialdehyde -> 2 H+ + NADPH + succinate  (mitochondria)
   Genes: LDHA
   Evidence: PMID 4066712, 7814412
   Rhea 13214, 13213; KEGG R00714; MetaNetX MNXR104541

6. MAR04285, EC 1.2.1.24, 1.2.1.16
   H2O + NAD+ + succinate semialdehyde -> 2 H+ + NADH + succinate  (mitochondria)
   Genes: ALDH5A1 or KIAA0319
   Evidence: PMID 3190233, 656447, 7616245, 7814412
   Rhea 13218, 13217; KEGG R00713; MetaNetX MNXR104540 Closed in the default model.

7. Formation of 4-Hydroxy-Butyrate, EC 2.3.1.9
   H+ + NADH + succinate semialdehyde -> NAD+ + 4-Hydroxy-Butyrate  (mitochondria)
   Evidence: PMID 9553943, 3126356

8. MAR04197, EC 2.6.1.15, 2.6.1.63
   glutamine + pyruvate -> 2-oxoglutaramate + alanine  (mitochondria)
   Genes: AADAT or KYAT3
   Evidence: PMID 12850267, 1296212, 3003500, 4762917, 4797019, 4822504, 5059882
   KEGG R00576; MetaNetX MNXR105309

9. MAR04115, EC 3.5.1.3
   2-oxoglutaramate + H2O -> AKG + H+ + NH3  (mitochondria)
   Genes: NIT2
   Evidence: PMID 3003502, 319948, 4436326, 5114531, 894284
   KEGG R00269; MetaNetX MNXR105306

10. MAR03804, EC 1.4.1.3
   AKG + 2 H+ + NADPH + NH3 -> glutamate + H2O + NADP+  (mitochondria)
   Genes: GLUD1 or GLUD2
   Evidence: PMID 11254391, 3377777
   KEGG R00248; MetaNetX MNXR100086 Closed in the default model.

11. MAR03827, EC 2.6.1.1
   AKG + aspartate -> glutamate + OAA  (mitochondria)
   Genes: GOT2
   Evidence: PMID 3207426, 7499788, 7719646
   KEGG R00355; MetaNetX MNXR96079 Closed in the default model.

12. MAR03865, EC 2.6.1.1, 2.6.1.7
   3-sulfinoalanine + AKG + H+ -> 3-sulfinylpyruvic acid + glutamate  (mitochondria)
   Genes: GOT2
   KEGG R02619 Closed in the default model.

13. MAR06780, EC 2.6.1.5, 2.6.1.57, 2.6.1.1
   AKG + tyrosine -> 4-hydroxyphenylpyruvate + glutamate  (mitochondria)
   Genes: GOT2 or TAT
   KEGG R00734 Closed in the default model.

14. MAR03862, EC 3.4.19.5
   asparagine + H2O -> aspartate + H+ + NH3  (mitochondria)
   Genes: ASRGL1 or ASPG
   KEGG R00485; MetaNetX MNXR96056 Closed in the default model.

15. MAR08626
   acetyl-CoA + aspartate -> CoA + H+ + N-acetyl-L-aspartate  (mitochondria)
   Genes: ASPNAT
   KEGG R00487; MetaNetX MNXR96087 Closed in the default model.

16. MAR03870, EC 1.8.1.7
   GSSG + H+ + NADPH -> 2 GSH + NADP+  (mitochondria)
   Genes: GSR
   Evidence: PMID 10708558, 10781871, 1154381, 12821209, 237922, 3003504, 31912, 4380255, 6170346, 8981046, 9621574
   Rhea 11742, 11740; KEGG R00115; MetaNetX MNXR100098

17. MAR03873, EC 6.3.4.16
   2 ATP + CO2 + H2O + NH3 -> 2 ADP + carbamoyl-phosphate + 2 H+ + Pi  (mitochondria)
   Genes: CPS1
   Evidence: PMID 15897806, 175068, 2893372, 3886433, 4347313, 7248316
   KEGG R00149; MetaNetX MNXR96884 Closed in the default model.

18. MAR08654, EC 6.3.4.16
   2 ATP + HCO3- + NH3 -> 2 ADP + carbamoyl-phosphate + H+ + Pi  (mitochondria)
   Genes: CPS1
   MetaNetX MNXR96487 Closed in the default model.

19. MAR03892, EC 3.5.1.2, 3.5.1.38
   glutamine + H2O -> glutamate + H+ + NH3  (mitochondria)
   Genes: GLS
   Evidence: PMID 11015561, 11130979, 17267261, 6704422
   Rhea 15890, 15889; KEGG R00256; MetaNetX MNXR100030

20. MAR04118, EC 1.8.1.7
   GSSG + H+ + NADPH -> 2 GSH + NADP+  (cytosol)
   Genes: GSR
   Evidence: PMID 10708558, 10781871, 1154381, 12821209, 237922, 3003504, 31912, 4380255, 6170346, 8981046, 9621574
   Rhea 11742, 11740; KEGG R00115; MetaNetX MNXR100098

21. MAR06969, EC 3.5.1.15
   H2O + N-acetyl-L-asparagine -> acetate + asparagine  (cytosol)
   Genes: ASPA or ACY3
   Evidence: PMID 10837925, 8252036
   MetaNetX MNXR103711 Closed in the default model.

22. MAR04172, EC 3.5.1.1, 3.5.1.38
   asparagine + H2O -> aspartate + H+ + NH3  (cytosol)
   Genes: ASRGL1 or ASPG
   Evidence: PMID 4311065, 4894450
   KEGG R00485; MetaNetX MNXR96056 Closed in the default model.

23. MAR03811, EC 6.3.4.5
   aspartate + ATP + citrulline -> AMP + argininosuccinate + H+ + PPi  (cytosol)
   Genes: ASS1
   Evidence: PMID 12055339, 518841, 6194510, 650761, 652976, 7776957
   KEGG R01954; MetaNetX MNXR95949

24. MAR03813, EC 4.3.2.1
   arginine + fumarate <-> argininosuccinate  (cytosol)
   Genes: ASL or CRCP
   Evidence: PMID 11092456, 12055339
   KEGG R01086; MetaNetX MNXR95948

25. MAR03829, EC 2.6.1.1
   AKG + aspartate -> glutamate + OAA  (cytosol)
   Genes: GOT1 or GOT1L1
   Evidence: PMID 3207426, 7499788, 7719646
   KEGG R00355; MetaNetX MNXR96079 Closed in the default model.

26. MAR03890, EC 6.3.1.2
   ATP + glutamate + NH3 -> ADP + glutamine + Pi  (cytosol)
   Genes: GLUL or LGSN
   Evidence: PMID 11080211, 1356223, 14583610, 16213501, 7595668, 8838581, 9053810
   KEGG R00253; MetaNetX MNXR100024

27. MAR09802, EC 3.5.1.2, 3.5.1.38
   glutamine + H2O -> glutamate + H+ + NH3  (cytosol)
   Genes: GLS2
   Evidence: PMID 11015561, 11130979, 17267261, 6704422
   Rhea 15890, 15889; KEGG R00256; MetaNetX MNXR100030 Closed in the default model.

28. MAR03899, EC 2.6.1.2
   AKG + alanine <-> glutamate + pyruvate  (cytosol)
   Genes: GPT
   Evidence: PMID 15663181, 2088925, 454616
   Rhea 19456, 19453; KEGG R00258; MetaNetX MNXR95698

29. MAR04690, EC 4.1.1.15
   glutamate + H+ -> 4-aminobutyrate + CO2  (cytosol)
   Genes: GAD1 or GAD2
   KEGG R00261; MetaNetX MNXR95942 Closed in the default model.

30. MAR06970, EC 2.6.1.2
   (S)-2-aminobutanoate + AKG <-> 2-oxobutyrate + glutamate  (cytosol)
   Genes: GPT
   Evidence: PMID 6820415
   MetaNetX MNXR103594

31. MAR04196, EC 2.6.1.15, 2.6.1.63
   glutamine + pyruvate -> 2-oxoglutaramate + alanine  (cytosol)
   Genes: KYAT1
   Evidence: PMID 12850267, 1296212, 3003500, 4762917, 4797019, 4822504, 5059882
   KEGG R00576; MetaNetX MNXR105309

32. MAR04114, EC 3.5.1.3
   2-oxoglutaramate + H2O -> AKG + H+ + NH3  (cytosol)
   Genes: NIT2
   Evidence: PMID 3003502, 319948, 4436326, 5114531, 894284
   KEGG R00269; MetaNetX MNXR105306

33. MAR03903, EC 6.3.5.4
   aspartate + ATP + glutamine + H2O -> AMP + asparagine + glutamate + H+ + PPi  (cytosol)
   Genes: ASNS
   Evidence: PMID 4216348
   KEGG R00578; MetaNetX MNXR96059 Closed in the default model.

34. MAR03831, EC 4.3.1.1
   aspartate -> fumarate + H+ + NH3  (cytosol)
   Genes: FH
   KEGG R00490

35. MAR07641, EC 1.4.3.1
   D-aspartate + H2O + O2 -> H+ + H2O2 + NH3 + OAA  (peroxisome)
   Genes: DDO
   Rhea 12513, 12512; KEGG R00359; MetaNetX MNXR97153

36. MAR07642
   D-alanine -> alanine  (cytosol)
   Genes: PLPBP
   KEGG R00401; MetaNetX MNXR95693 Closed in the default model.

37. MAR08628, EC 3.5.1.15
   H2O + N-acetyl-L-aspartate -> acetate + aspartate  (cytosol)
   Genes: ASPA or ACY3
   KEGG R00488; MetaNetX MNXR101806 Closed in the default model.

Genes: GLUD1, GLUD2, ASS1, ASL, CRCP, ALDH4A1, GOT2, GOT1, GOT1L1, FH, ASRGL1, ASPG, GSR, CPS1, GLUL, LGSN, GLS, GLS2, GPT, ASNS, GPT2, NIT2, KYAT1, AADAT, KYAT3, LDHA, GAD1, GAD2, ABAT, TAT, ASPA, ACY3, DDO, PLPBP, ASPNAT, ALDH5A1, KIAA0319

Subsystem: Alanine, aspartate and glutamate metabolism